Metabolic pathways - Legionella pneumophila subsp. pneumophila Thunder Bay (part 5 of 6)
KEGG pathway lpm01100
Organism: Legionella pneumophila subsp. pneumophila Thunder Bay (Prokaryotes > Bacteria > other Gammaproteobacteria > Legionella)
Derived from the reference map by orthology, which does not show that the pathway is active here.

## Further reactions
  (4R)-4-Hydroxy-2-oxoglutarate <=> L-erythro-4-Hydroxyglutamate. L-erythro-4-Hydroxyglutamate + 2-Oxoglutarate <=> (4R)-4-Hydroxy-2-oxoglutarate + L-Glutamate (R05052, EC 2.6.1.1). Catalysed by aspartate aminotransferase: aatA, aspB.
  L-erythro-4-Hydroxyglutamate <=> L-1-Pyrroline-3-hydroxy-5-carboxylate. L-1-Pyrroline-3-hydroxy-5-carboxylate + NAD+ + 2 H2O <=> L-erythro-4-Hydroxyglutamate + NADH + H+ (R04444, EC 1.2.1.88). Catalysed by RHH-type transcriptional regulator, proline utilization regulon repressor / proline dehydrogenase / delta 1-pyrroline-5-carboxylate dehydrogenase: putA.
  L-erythro-4-Hydroxyglutamate <=> L-1-Pyrroline-3-hydroxy-5-carboxylate. L-1-Pyrroline-3-hydroxy-5-carboxylate + NADP+ + 2 H2O <=> L-erythro-4-Hydroxyglutamate + NADPH + H+ (R04445, EC 1.2.1.88). Catalysed by RHH-type transcriptional regulator, proline utilization regulon repressor / proline dehydrogenase / delta 1-pyrroline-5-carboxylate dehydrogenase: putA.
  L-erythro-4-Hydroxyglutamate <=> L-4-Hydroxyglutamate semialdehyde. L-erythro-4-Hydroxyglutamate + NADH + H+ <=> L-4-Hydroxyglutamate semialdehyde + NAD+ + H2O (R05051, EC 1.2.1.88). Catalysed by RHH-type transcriptional regulator, proline utilization regulon repressor / proline dehydrogenase / delta 1-pyrroline-5-carboxylate dehydrogenase: putA.
  (4R)-4-Hydroxy-2-oxoglutarate <=> L-erythro-4-Hydroxyglutamate. D-Aspartate + (4R)-4-Hydroxy-2-oxoglutarate <=> Oxaloacetate + L-erythro-4-Hydroxyglutamate (R05053, EC 2.6.1.21). Catalysed by D-alanine transaminase: ala (LP6_1488).
  Glycine <=> L-2-Amino-3-oxobutanoic acid. Acetyl-CoA + Glycine <=> CoA + L-2-Amino-3-oxobutanoic acid (R00371, EC 2.3.1.29). Catalysed by glycine C-acetyltransferase: kbl (LP6_0684).
  L-Threonine <=> L-2-Amino-3-oxobutanoic acid. L-Threonine + NAD+ <=> L-2-Amino-3-oxobutanoic acid + NADH + H+ (R01465, EC 1.1.1.103). Catalysed by threonine 3-dehydrogenase: tdh (LP6_0685).
  Acetate <=> Acetyl adenylate. ATP + Acetate <=> Diphosphate + Acetyl adenylate (R00316, EC 6.2.1.1). Catalysed by acetyl-CoA synthetase: acsA.
  Acetyl adenylate <=> Acetyl-CoA. Acetyl adenylate + CoA <=> AMP + Acetyl-CoA (R00236, EC 6.2.1.1). Catalysed by acetyl-CoA synthetase: acsA.
  Acetyl phosphate <=> Acetate. Acetyl phosphate + H2O <=> Acetate + Orthophosphate (R00317, EC 3.6.1.7). Catalysed by acylphosphatase: acyP (LP6_1865).
  Pyruvate <=> L-Cysteine. L-Cysteine + H2O <=> Hydrogen sulfide + Pyruvate + Ammonia (R00782, EC 4.4.1.13). Catalysed by cysteine-S-conjugate beta-lyase: metC.
  L-Cystine <=> Thiocysteine. L-Cystine + H2O <=> Pyruvate + Ammonia + Thiocysteine (R02408, EC 4.4.1.13). Catalysed by cysteine-S-conjugate beta-lyase: metC.
  L-Cysteate <=> 3-Sulfopyruvate. L-Cysteate + 2-Oxoglutarate <=> 3-Sulfopyruvate + L-Glutamate (R02433, EC 2.6.1.1). Catalysed by aspartate aminotransferase: aatA, aspB.
  Pyruvate <=> D-Alanine. D-Alanine + 2-Oxoglutarate <=> Pyruvate + D-Glutamate (R01148, EC 2.6.1.21). Catalysed by D-alanine transaminase: ala.
  D-Alanine <=> D-Alanyl-D-alanine. ATP + 2 D-Alanine <=> ADP + Orthophosphate + D-Alanyl-D-alanine (R01150, EC 6.3.2.4). Catalysed by D-alanine-D-alanine ligase: ddl (LP6_2643).
  Pyruvate <=> D-Alanine. D-Amino acid + Pyruvate <=> 2-Oxo acid + D-Alanine (R01344, EC 2.6.1.21). Catalysed by D-alanine transaminase: ala.
  3-Sulfinylpyruvate <=> 3-Sulfino-L-alanine. 3-Sulfino-L-alanine + 2-Oxoglutarate <=> 3-Sulfinylpyruvate + L-Glutamate (R02619, EC 2.6.1.1). Catalysed by aspartate aminotransferase: aatA, aspB.
  L-Cysteine + [Enzyme]-cysteine <=> [Enzyme]-S-sulfanylcysteine. [Enzyme]-cysteine + L-Cysteine <=> [Enzyme]-S-sulfanylcysteine + L-Alanine (R07460, EC 2.8.1.7). Catalysed by cysteine desulfurase: iscS (LP6_1723).
  Mercaptopyruvate <=> L-Cysteine. L-Cysteine + 2-Oxoglutarate <=> Mercaptopyruvate + Glutamate (R00896, EC 2.6.1.1). Catalysed by aspartate aminotransferase: aatA, aspB.
  Phosphoenolpyruvate <=> Pyruvate. Nucleoside triphosphate + Pyruvate <=> NDP + Phosphoenolpyruvate (R02320, EC 2.7.1.40). Catalysed by pyruvate kinase: pykA.
  Oxaloacetate <=> L-Aspartate. L-Aspartate + H2O + Oxygen <=> Oxaloacetate + Ammonia + Hydrogen peroxide (R00357, EC 1.4.3.16). Catalysed by L-aspartate oxidase: nadB.
  2-Oxoglutarate <=> Succinyl-CoA. 2-Oxoglutarate + CoA + NAD+ <=> Succinyl-CoA + CO2 + NADH + H+ (R08549, EC 1.2.1.105). Catalysed by 2-oxoglutarate dehydrogenase E1 component: sucA; dihydrolipoyl dehydrogenase: lpdA; 2-oxoglutarate dehydrogenase E2 component (dihydrolipoamide succinyltransferase): sucB.
  D-Glutamate <=> D-Glutamine. D-Glutamine + H2O <=> D-Glutamate + Ammonia (R01579, EC 3.5.1.2). Catalysed by glutaminase: ylaM; phosphoribosylformylglycinamidine synthase subunit PurQ / glutaminase: purQ.
  2-Methylprop-2-enoyl-CoA <=> (S)-3-Hydroxyisobutyryl-CoA. 2-Methylprop-2-enoyl-CoA + H2O <=> (S)-3-Hydroxyisobutyryl-CoA (R04224, EC 4.2.1.17). Catalysed by 3-hydroxyacyl-CoA dehydrogenase / enoyl-CoA hydratase / 3-hydroxybutyryl-CoA epimerase: yfcX.
  (S)-3-Hydroxyisobutyrate <=> (S)-Methylmalonate semialdehyde. (S)-3-Hydroxyisobutyrate + NAD+ <=> (S)-Methylmalonate semialdehyde + NADH + H+ (R05066, EC 1.1.1.31). Catalysed by 3-hydroxyisobutyrate dehydrogenase: LP6_0132.
  (S)-Methylmalonate semialdehyde <=> Propanoyl-CoA. (S)-Methylmalonate semialdehyde + CoA + NAD+ <=> Propanoyl-CoA + CO2 + NADH + H+ (R00935, EC 1.2.1.27). Catalysed by malonate-semialdehyde dehydrogenase (acetylating) / methylmalonate-semialdehyde dehydrogenase: mmsA.
  (S)-Methylmalonate semialdehyde <=> L-3-Aminoisobutanoate. L-3-Aminoisobutanoate + 2-Oxoglutarate <=> (S)-Methylmalonate semialdehyde + L-Glutamate (R04188, EC 2.6.1.22). Catalysed by 4-aminobutyrate aminotransferase / (S)-3-amino-2-methylpropionate transaminase / 5-aminovalerate transaminase: gabT.
  2-Methylpropanoyl-CoA <=> [Dihydrolipoyllysine-residue (2-methylpropanoyl)transferase] S-(2-methylpropanoyl)dihydrolipoyllysine. 2-Methylpropanoyl-CoA + Enzyme N6-(dihydrolipoyl)lysine <=> CoA + [Dihydrolipoyllysine-residue (2-methylpropanoyl)transferase] S-(2-methylpropanoyl)dihydrolipoyllysine (R02662, EC 2.3.1.168). Catalysed by 2-oxoisovalerate dehydrogenase E2 component (dihydrolipoyl transacylase): odp2.
  Phenylpyruvate <=> 2-Hydroxyphenylacetate. Phenylpyruvate + Oxygen <=> 2-Hydroxyphenylacetate + CO2 (R01372, EC 1.13.11.27). Catalysed by 4-hydroxyphenylpyruvate dioxygenase: lly.
  D-Phenylalanine <=> Phenylpyruvate. D-Phenylalanine + 2-Oxoglutarate <=> Phenylpyruvate + D-Glutamate (R01582, EC 2.6.1.21). Catalysed by D-alanine transaminase: ala.
  2-Phenylacetamide <=> Phenylacetic acid. 2-Phenylacetamide + H2O <=> Phenylacetic acid + Ammonia (R02540, EC 3.5.1.4). Catalysed by amidase: LP6_2384, amiC (LP6_2881).
  L-Phenylalanine <=> 2-Phenylacetamide. L-Phenylalanine + Oxygen <=> 2-Phenylacetamide + CO2 (R00698, EC 1.11.1.21). Catalysed by catalase-peroxidase: LP6_0196, katG (LP6_2418).
  L-Phenylalanine <=> L-Tyrosine. Tetrahydrobiopterin + L-Phenylalanine + Oxygen <=> Dihydrobiopterin + L-Tyrosine + H2O (R01795, EC 1.14.16.1). Catalysed by phenylalanine-4-hydroxylase: phhA (LP6_2678).
  4-Coumaryl alcohol <=> p-Hydroxyphenyl lignin (R04007, EC 1.11.1.21). Catalysed by catalase-peroxidase: LP6_0196, katG.
  Coniferyl alcohol <=> Guaiacyl lignin (R02596, EC 1.11.1.21). Catalysed by catalase-peroxidase: LP6_0196, katG.
  Sinapyl alcohol <=> Syringyl lignin (R03919, EC 1.11.1.21). Catalysed by catalase-peroxidase: LP6_0196, katG.
  Itaconate <=> Itaconyl-CoA. ATP + Itaconate + CoA <=> ADP + Orthophosphate + Itaconyl-CoA (R02404, EC 6.2.1.5). Catalysed by succinyl-CoA synthetase alpha subunit: sucD; succinyl-CoA synthetase beta subunit: sucC.
  2-Deoxy-5-keto-D-gluconic acid 6-phosphate <=> 2-Deoxy-5-keto-D-gluconic acid. 2-Deoxy-5-keto-D-gluconic acid + ATP <=> 2-Deoxy-5-keto-D-gluconic acid 6-phosphate + ADP (R05661, EC 2.7.1.92). Catalysed by 5-dehydro-2-deoxygluconokinase: iolCB (LP6_1629).
  D-Fructose 6-phosphate <=> D-Fructose 1,6-bisphosphate. Diphosphate + D-Fructose 6-phosphate <=> Orthophosphate + D-Fructose 1,6-bisphosphate (R00764, EC 2.7.1.90). Catalysed by ATP-dependent phosphofructokinase / diphosphate-dependent phosphofructokinase: pfkA.
  GTP <=> Guanosine 3'-diphosphate 5'-triphosphate. ATP + GTP <=> AMP + Guanosine 3'-diphosphate 5'-triphosphate (R00429, EC 2.7.6.5). Catalysed by GTP pyrophosphokinase: relA (LP6_1438); GTP diphosphokinase / guanosine-3',5'-bis(diphosphate) 3'-diphosphatase: spoT (LP6_1989).
  Guanosine 3',5'-bis(diphosphate) <=> GDP. Guanosine 3',5'-bis(diphosphate) + H2O <=> GDP + Diphosphate (R00336, EC 3.1.7.2). Catalysed by GTP diphosphokinase / guanosine-3',5'-bis(diphosphate) 3'-diphosphatase: spoT.
  GDP <=> GTP. GTP + Pyruvate <=> GDP + Phosphoenolpyruvate (R00430, EC 2.7.1.40). Catalysed by pyruvate kinase: pykA.
  GTP <=> 3',5'-Cyclic GMP. GTP <=> 3',5'-Cyclic GMP + Diphosphate (R00434, EC 4.6.1.1). Catalysed by adenylate cyclase: cyaA2 (LP6_0657), ladC (LP6_1112), cyaA (LP6_1304), cyaA1 (LP6_1470), LP6_1716.
  3',5'-Cyclic GMP <=> GMP. 3',5'-Cyclic GMP + H2O <=> GMP (R01234, EC 3.1.4.17). Catalysed by 3',5'-cyclic-nucleotide phosphodiesterase: cpdP (LP6_1926).
  Guanine <=> GMP. GMP + Diphosphate <=> Guanine + 5-Phospho-alpha-D-ribose 1-diphosphate (R01229, EC 2.4.2.8). Catalysed by hypoxanthine phosphoribosyltransferase: LP6_1497.
  Xanthine <=> Xanthosine 5'-phosphate. Xanthosine 5'-phosphate + Diphosphate <=> Xanthine + 5-Phospho-alpha-D-ribose 1-diphosphate (R02142, EC 2.4.2.8). Catalysed by hypoxanthine phosphoribosyltransferase: LP6_1497.
  Xanthosine 5'-phosphate <=> Xanthosine. Xanthosine 5'-phosphate + H2O <=> Xanthosine + Orthophosphate (R02719, EC 3.1.3.5). Catalysed by 5'-nucleotidase: LP6_2709; 5'/3'-nucleotidase: surE.
  Xanthosine <=> Xanthine. Xanthosine + Orthophosphate <=> Xanthine + alpha-D-Ribose 1-phosphate (R02297, EC 2.4.2.1). Catalysed by purine-nucleoside phosphorylase: xapA.
  dGTP <=> dGMP. dGTP + H2O <=> dGMP + Diphosphate (R01855, EC 3.6.1.-). Catalysed by XTP/dITP diphosphohydrolase: hamA (LP6_2514).
  dGTP <=> Deoxyguanosine. dGTP + H2O <=> Deoxyguanosine + Triphosphate (R01856, EC 3.1.5.1). Catalysed by dGTPase: LP6_1062, LP6_1856.
  Deoxyguanosine <=> dGMP. dGMP + H2O <=> Deoxyguanosine + Orthophosphate (R01968, EC 3.1.3.5). Catalysed by 5'-nucleotidase: LP6_2709; 5'/3'-nucleotidase: surE.
  Deoxyguanosine <=> Guanine. Deoxyguanosine + Orthophosphate <=> Guanine + 2-Deoxy-D-ribose 1-phosphate (R01969, EC 2.4.2.1). Catalysed by purine-nucleoside phosphorylase: xapA.
  Dihydrofolate <=> Folate. Dihydrofolate + NAD+ <=> Folate + NADH + H+ (R02235, EC 1.5.1.3). Catalysed by dihydrofolate reductase: folA.
  Folate <=> Tetrahydrofolate. Tetrahydrofolate + 2 NAD+ <=> Folate + 2 NADH + 2 H+ (R00937, EC 1.5.1.3). Catalysed by dihydrofolate reductase: folA.
  Folinic acid <=> 5,10-Methenyltetrahydrofolate. ATP + Folinic acid + H+ <=> ADP + Orthophosphate + 5,10-Methenyltetrahydrofolate (R02301, EC 6.3.3.2). Catalysed by 5-formyltetrahydrofolate cyclo-ligase: fthC (LP6_0574).
  Tetrahydrofolate <=> 10-Formyltetrahydrofolate. L-Methionyl-tRNA + 10-Formyltetrahydrofolate <=> Tetrahydrofolate + N-Formylmethionyl-tRNA (R03940, EC 2.1.2.9). Catalysed by methionyl-tRNA formyltransferase: fmt (LP6_2625).
  Tetrahydrofolate <=> 5,10-Methenyltetrahydrofolate. 5'-Phosphoribosylglycinamide + 5,10-Methenyltetrahydrofolate + H2O <=> 5'-Phosphoribosyl-N-formylglycinamide + Tetrahydrofolate (R04326, EC 2.1.2.2). Catalysed by phosphoribosylglycinamide formyltransferase 1: purN.
  Folate <=> Tetrahydrofolate. Tetrahydrofolate + 2 NADP+ <=> Folate + 2 NADPH + 2 H+ (R00940, EC 1.5.1.3). Catalysed by dihydrofolate reductase: folA.
  Dihydrofolate <=> Folate. Dihydrofolate + NADP+ <=> Folate + NADPH + H+ (R02236, EC 1.5.1.3). Catalysed by dihydrofolate reductase: folA.
  P1,P4-Bis(5'-adenosyl)tetraphosphate <=> ADP. P1,P4-Bis(5'-adenosyl)tetraphosphate + H2O <=> 2 ADP (R00125, EC 3.6.1.41). Catalysed by bis(5'-nucleosyl)-tetraphosphatase (symmetrical): apaH (LP6_2961).
  Adenosine <=> Adenine. Adenosine + Orthophosphate <=> Adenine + alpha-D-Ribose 1-phosphate (R01561, EC 2.4.2.1). Catalysed by purine-nucleoside phosphorylase: xapA; purine-nucleoside/S-methyl-5'-thioadenosine phosphorylase / adenosine deaminase: LP6_1313.
  ATP <=> 3',5'-Cyclic AMP. ATP <=> 3',5'-Cyclic AMP + Diphosphate (R00089, EC 4.6.1.1). Catalysed by adenylate cyclase: cyaA2, ladC, cyaA, cyaA1, LP6_1716.
  3',5'-Cyclic AMP <=> AMP. 3',5'-Cyclic AMP + H2O <=> AMP (R00191, EC 3.1.4.17). Catalysed by 3',5'-cyclic-nucleotide phosphodiesterase: cpdP.
  dATP <=> dADP. dATP + Pyruvate <=> dADP + Phosphoenolpyruvate (R01138, EC 2.7.1.40). Catalysed by pyruvate kinase: pykA.
  dADP <=> dAMP. ATP + dAMP <=> ADP + dADP (R01547, EC 2.7.4.3). Catalysed by adenylate kinase: adk.
  dAMP <=> Deoxyadenosine. dAMP + H2O <=> Deoxyadenosine + Orthophosphate (R02088, EC 3.1.3.5). Catalysed by 5'-nucleotidase: LP6_2709; 5'/3'-nucleotidase: surE.
  Deoxyadenosine <=> Deoxyinosine. Deoxyadenosine + H2O <=> Deoxyinosine + Ammonia (R02556, EC 3.5.4.4). Catalysed by adenosine deaminase: add, add1.
  Deoxyadenosine <=> Adenine. Deoxyadenosine + Orthophosphate <=> Adenine + 2-Deoxy-D-ribose 1-phosphate (R02557, EC 2.4.2.1). Catalysed by purine-nucleoside phosphorylase: xapA.
  Hypoxanthine <=> Deoxyinosine. Deoxyinosine + Orthophosphate <=> Hypoxanthine + 2-Deoxy-D-ribose 1-phosphate (R02748, EC 2.4.2.1). Catalysed by purine-nucleoside phosphorylase: xapA.
  IMP <=> Hypoxanthine. IMP + Diphosphate <=> Hypoxanthine + 5-Phospho-alpha-D-ribose 1-diphosphate (R01132, EC 2.4.2.8). Catalysed by hypoxanthine phosphoribosyltransferase: LP6_1497.
  Dimethylallyl diphosphate <=> tRNA containing 6-isopentenyladenosine. Dimethylallyl diphosphate + tRNA adenine <=> Diphosphate + tRNA containing 6-isopentenyladenosine (R01122, EC 2.5.1.75). Catalysed by tRNA dimethylallyltransferase: miaA (LP6_2729).
  3-Methyl-2-oxobutanoic acid <=> L-Valine. L-Valine + H2O + NAD+ <=> 3-Methyl-2-oxobutanoic acid + Ammonia + NADH + H+ (R01434, EC 1.4.1.9). Catalysed by leucine dehydrogenase: gdhA (LP6_2305).
  3-Methyl-2-oxobutanoic acid <=> [Dihydrolipoyllysine-residue (2-methylpropanoyl)transferase] S-(2-methylpropanoyl)dihydrolipoyllysine. 3-Methyl-2-oxobutanoic acid + Enzyme N6-(lipoyl)lysine <=> [Dihydrolipoyllysine-residue (2-methylpropanoyl)transferase] S-(2-methylpropanoyl)dihydrolipoyllysine + CO2 (R01701, EC 1.2.4.4). Catalysed by 2-oxoisovalerate dehydrogenase E1 component subunit alpha: pdhA; 2-oxoisovalerate dehydrogenase E1 component subunit beta: acoB; 2-oxoisovalerate dehydrogenase E1 component: LP6_2613.
  2-Oxobutanoate <=> 2-(alpha-Hydroxypropyl)thiamine diphosphate. 2-Oxobutanoate + Thiamin diphosphate <=> 2-(alpha-Hydroxypropyl)thiamine diphosphate + CO2 (R10996, EC 1.2.4.4). Catalysed by 2-oxoisovalerate dehydrogenase E1 component subunit alpha: pdhA; 2-oxoisovalerate dehydrogenase E1 component subunit beta: acoB; 2-oxoisovalerate dehydrogenase E1 component: LP6_2613.
  2-(alpha-Hydroxypropyl)thiamine diphosphate <=> Enzyme N6-(S-propyldihydrolipoyl)lysine. 2-(alpha-Hydroxypropyl)thiamine diphosphate + Enzyme N6-(lipoyl)lysine <=> Enzyme N6-(S-propyldihydrolipoyl)lysine + Thiamin diphosphate (R10997, EC 1.2.4.4). Catalysed by 2-oxoisovalerate dehydrogenase E1 component subunit alpha: pdhA; 2-oxoisovalerate dehydrogenase E1 component subunit beta: acoB; 2-oxoisovalerate dehydrogenase E1 component: LP6_2613.
  (S)-3-Methyl-2-oxopentanoic acid <=> L-Isoleucine. L-Isoleucine + NAD+ + H2O <=> (S)-3-Methyl-2-oxopentanoic acid + Ammonia + NADH + H+ (R02196, EC 1.4.1.9). Catalysed by leucine dehydrogenase: gdhA.
  (S)-3-Methyl-2-oxopentanoic acid <=> [Dihydrolipoyllysine-residue (2-methylpropanoyl)transferase] S-(2-methylbutanoyl)dihydrolipoyllysine. (S)-3-Methyl-2-oxopentanoic acid + Enzyme N6-(lipoyl)lysine <=> [Dihydrolipoyllysine-residue (2-methylpropanoyl)transferase] S-(2-methylbutanoyl)dihydrolipoyllysine + CO2 (R04225, EC 1.2.4.4). Catalysed by 2-oxoisovalerate dehydrogenase E1 component subunit alpha: pdhA; 2-oxoisovalerate dehydrogenase E1 component subunit beta: acoB; 2-oxoisovalerate dehydrogenase E1 component: LP6_2613.
  (S)-2-Methylbutanoyl-CoA <=> [Dihydrolipoyllysine-residue (2-methylpropanoyl)transferase] S-(2-methylbutanoyl)dihydrolipoyllysine. (S)-2-Methylbutanoyl-CoA + Enzyme N6-(dihydrolipoyl)lysine <=> CoA + [Dihydrolipoyllysine-residue (2-methylpropanoyl)transferase] S-(2-methylbutanoyl)dihydrolipoyllysine (R03174, EC 2.3.1.168). Catalysed by 2-oxoisovalerate dehydrogenase E2 component (dihydrolipoyl transacylase): odp2.
  D-Fructose 1-phosphate <=> Glycerone phosphate. D-Fructose 1-phosphate <=> Glycerone phosphate + D-Glyceraldehyde (R02568, EC 4.1.2.13). Catalysed by fructose-bisphosphate aldolase, class I: alf1.
  beta-D-Glucose <=> beta-D-Glucose 6-phosphate. ATP + beta-D-Glucose <=> ADP + beta-D-Glucose 6-phosphate (R01600, EC 2.7.1.2). Catalysed by glucokinase: glk.
  alpha-D-Glucose <=> Dextrin. Dextrin + H2O <=> D-Glucose + Dextrin (R01791, EC 3.2.1.3). Catalysed by glucoamylase: legY (LP6_0415).
  CTP <=> CMP. CTP + H2O <=> CMP + Diphosphate (R00515, EC 3.6.1.-). Catalysed by nucleoside triphosphate pyrophosphatase: LP6_2016.
  CMP <=> Cytidine. CMP + H2O <=> Cytidine + Orthophosphate (R00511, EC 3.1.3.5). Catalysed by 5'-nucleotidase: LP6_2709; 5'/3'-nucleotidase: surE.
  Cytidine <=> Uridine. Cytidine + H2O <=> Uridine + Ammonia (R01878, EC 3.5.4.5). Catalysed by cytidine deaminase: cdd (LP6_1416).
  Uracil <=> Pseudouridine 5'-phosphate. Uracil + D-Ribose 5-phosphate <=> Pseudouridine 5'-phosphate + H2O (R01055, EC 4.2.1.70). Catalysed by pseudouridylate synthase: indA (LP6_1910).
  CMP <=> Cytidine. ATP + Cytidine <=> ADP + CMP (R00513, EC 2.7.1.48). Catalysed by uridine kinase: udk (LP6_1146), udk (LP6_1832).
  CMP <=> Cytidine. UTP + Cytidine <=> UDP + CMP (R00516). Catalysed by uridine kinase: udk.
  CMP <=> Cytidine. GTP + Cytidine <=> GDP + CMP (R00517, EC 2.7.1.48). Catalysed by uridine kinase: udk.
  CMP <=> Cytidine. dATP + Cytidine <=> dADP + CMP (R01548). Catalysed by uridine kinase: udk.
  CMP <=> Cytidine. dGTP + Cytidine <=> dGDP + CMP (R02091). Catalysed by uridine kinase: udk.
  CMP <=> Cytidine. dCTP + Cytidine <=> dCDP + CMP (R02371). Catalysed by uridine kinase: udk.
  CMP <=> Cytidine. dUTP + Cytidine <=> dUDP + CMP (R02372). Catalysed by uridine kinase: udk.
  CDP <=> CMP. ATP + CMP <=> ADP + CDP (R00512, EC 2.7.4.25). Catalysed by CMP/dCMP kinase: cmk (LP6_1401).
  dCTP <=> dUTP. dCTP + H2O <=> dUTP + Ammonia (R02325, EC 3.5.4.13). Catalysed by dCTP deaminase: dcd (LP6_2994).
  dUDP <=> dUMP. ATP + dUMP <=> ADP + dUDP (R02098, EC 2.7.4.9). Catalysed by dTMP kinase: tmk.
  D-Lysine <=> 6-Amino-2-oxohexanoate. D-Lysine + 2-Oxo acid <=> 6-Amino-2-oxohexanoate + D-Amino acid (R02851, EC 2.6.1.21). Catalysed by D-alanine transaminase: ala.
  Cadaverine <=> 5-Aminopentanal. Cadaverine + H2O + Oxygen <=> 5-Aminopentanal + Ammonia + Hydrogen peroxide (R06740, EC 1.4.3.21). Catalysed by primary-amine oxidase: tynA (LP6_2945).
  L-Serine <=> Dehydroalanine. L-Serine <=> Dehydroalanine + H2O (R00590, EC 4.3.1.17). Catalysed by L-serine dehydratase: sdhL.
  L-Serine <=> 5,10-Methylenetetrahydromethanopterin. L-Serine + 5,6,7,8-Tetrahydromethanopterin <=> 5,10-Methylenetetrahydromethanopterin + Glycine + H2O (R09099, EC 2.1.2.1). Catalysed by glycine hydroxymethyltransferase: glyA.
  Chitin <=> N-Acetyl-D-glucosamine. Chitin + H2O <=> N-Acetyl-D-glucosamine + Chitin (R01206, EC 3.2.1.14). Catalysed by chitinase: LP6_2188, LP6_2244.
  N-Acetyl-D-glucosamine <=> N-Acetyl-alpha-D-glucosamine 1-phosphate. N-Acetyl-D-glucosamine + ATP <=> N-Acetyl-alpha-D-glucosamine 1-phosphate + ADP (R08968, EC 2.7.1.162, 2.7.1.-). Catalysed by N-acetylmuramate 1-kinase: LP6_0299.
  Chitin <=> Chitobiose. Chitin + H2O <=> Chitobiose + Chitin (R02334, EC 3.2.1.14). Catalysed by chitinase: LP6_2188, LP6_2244.
  Chitobiose <=> N-Acetyl-D-glucosamine. Chitobiose + H2O <=> 2 N-Acetyl-D-glucosamine (R00022, EC 3.2.1.52). Catalysed by beta-N-acetylhexosaminidase: LP6_0874, LP6_1173.
  Uroporphyrinogen I <=> Coproporphyrinogen I. Uroporphyrinogen I <=> Coproporphyrinogen I + 4 CO2 (R04972, EC 4.1.1.37). Catalysed by uroporphyrinogen decarboxylase: hemE.
  Heme <=> Heme O. Heme + H2O + trans,trans-Farnesyl diphosphate <=> Heme O + Diphosphate (R07411, EC 2.5.1.141). Catalysed by heme o synthase: cyoE (LP6_0405).
  Heme O <=> Heme A. Heme O + H2O + 2 Acceptor <=> Heme A + 2 Reduced acceptor (R07412, EC 1.17.99.9). Catalysed by heme a synthase: LP6_0404.
  Heme <=> Biliverdin. Heme + 6 Reduced ferredoxin + 3 Oxygen + 6 H+ <=> Biliverdin + Fe2+ + CO + 6 Oxidized ferredoxin + 3 H2O (R11579, EC 1.14.15.20). Catalysed by heme oxygenase (biliverdin-producing, ferredoxin): LP6_0230.
  Hydroxyproline <=> L-1-Pyrroline-3-hydroxy-5-carboxylate. Hydroxyproline + NAD+ <=> L-1-Pyrroline-3-hydroxy-5-carboxylate + NADH + H+ (R03291, EC 1.5.1.2). Catalysed by pyrroline-5-carboxylate reductase: proC.
  Hydroxyproline <=> L-1-Pyrroline-3-hydroxy-5-carboxylate. Hydroxyproline + NADP+ <=> L-1-Pyrroline-3-hydroxy-5-carboxylate + NADPH + H+ (R03293, EC 1.5.1.2). Catalysed by pyrroline-5-carboxylate reductase: proC.
  alpha-D-Ribose 1-phosphate <=> D-Ribose 5-phosphate (R01057, EC 5.4.2.2, 5.4.2.7). Catalysed by phosphopentomutase: deoB (LP6_0622); phosphomannomutase / phosphoglucomutase: algC.
  UMP <=> UTP. UTP + H2O <=> UMP + Diphosphate (R00662, EC 3.6.1.-). Catalysed by nucleoside triphosphate pyrophosphatase: LP6_2016.
  UMP <=> Uridine. UMP + H2O <=> Uridine + Orthophosphate (R00963, EC 3.1.3.5). Catalysed by 5'-nucleotidase: LP6_2709; 5'/3'-nucleotidase: surE.
  UMP <=> Uracil. UMP + Diphosphate <=> Uracil + 5-Phospho-alpha-D-ribose 1-diphosphate (R00966, EC 2.4.2.9). Catalysed by uracil phosphoribosyltransferase: upp (LP6_2271).
  UMP <=> Uridine. UTP + Uridine <=> UDP + UMP (R00967). Catalysed by uridine kinase: udk.
  UMP <=> Uridine. GTP + Uridine <=> GDP + UMP (R00968, EC 2.7.1.48). Catalysed by uridine kinase: udk.
  UMP <=> Uridine. ITP + Uridine <=> IDP + UMP (R00970). Catalysed by uridine kinase: udk.
  UMP <=> Uridine. dGTP + Uridine <=> dGDP + UMP (R01880). Catalysed by uridine kinase: udk.
  UMP <=> Uridine. dTTP + Uridine <=> dTDP + UMP (R02097). Catalysed by uridine kinase: udk.
  UMP <=> Uridine. dCTP + Uridine <=> dCDP + UMP (R02327). Catalysed by uridine kinase: udk.
  UMP <=> Uridine. dUTP + Uridine <=> dUDP + UMP (R02332). Catalysed by uridine kinase: udk.
  Thiamin diphosphate <=> Thiamin monophosphate. Thiamin diphosphate + H2O <=> Thiamin monophosphate + Orthophosphate (R00615, EC 3.6.1.-). Catalysed by ribosome biogenesis GTPase / thiamine phosphate phosphatase: engC.
  Thiamin diphosphate <=> Thiamin triphosphate. Thiamin diphosphate + ADP <=> Thiamin triphosphate + AMP (R11319, EC 2.7.4.3). Catalysed by adenylate kinase: adk.
  Inositol 1-phosphate <=> myo-Inositol. Inositol 1-phosphate + H2O <=> myo-Inositol + Orthophosphate (R01185, EC 3.1.3.25). Catalysed by myo-inositol-1(or 4)-monophosphatase: suhB.
  myo-Inositol <=> 2,4,6/3,5-Pentahydroxycyclohexanone. myo-Inositol + NAD+ <=> 2,4,6/3,5-Pentahydroxycyclohexanone + NADH + H+ (R01183, EC 1.1.1.18). Catalysed by myo-inositol 2-dehydrogenase / D-chiro-inositol 1-dehydrogenase: LP6_1630.
  2,4,6/3,5-Pentahydroxycyclohexanone <=> 3D-3,5/4-Trihydroxycyclohexane-1,2-dione. 2,4,6/3,5-Pentahydroxycyclohexanone <=> 3D-3,5/4-Trihydroxycyclohexane-1,2-dione + H2O (R02782, EC 4.2.1.44). Catalysed by inosose dehydratase: iolE (LP6_1627).
  3D-3,5/4-Trihydroxycyclohexane-1,2-dione <=> 5-Deoxy-D-glucuronate. 3D-3,5/4-Trihydroxycyclohexane-1,2-dione + H2O <=> 5-Deoxy-D-glucuronate (R08603, EC 3.7.1.22). Catalysed by 3D-(3,5/4)-trihydroxycyclohexane-1,2-dione acylhydrolase (decyclizing): iolD (LP6_1628).
  Menaquinone <=> Menaquinol. Menaquinone + H+ + NADH <=> Menaquinol + NAD+ (R02964, EC 1.6.5.2). Catalysed by NAD(P)H dehydrogenase (quinone): wrbA (LP6_0629).
  2-Polyprenyl-6-methoxyphenol <=> 2-Polyprenyl-6-methoxy-1,4-benzoquinone. 2-Polyprenyl-6-methoxyphenol + Oxygen <=> 2-Polyprenyl-6-methoxy-1,4-benzoquinone + H2O (R08773, EC 1.14.13.-). Catalysed by 2-octaprenyl-6-methoxyphenol hydroxylase: ubiH1.
  2-Polyprenyl-6-methoxy-1,4-benzoquinone <=> 2-Polyprenyl-3-methyl-6-methoxy-1,4-benzoquinone. 2-Polyprenyl-6-methoxy-1,4-benzoquinone + S-Adenosyl-L-methionine <=> 2-Polyprenyl-3-methyl-6-methoxy-1,4-benzoquinone + S-Adenosyl-L-homocysteine (R08774). Catalysed by demethylmenaquinone methyltransferase / 2-methoxy-6-polyprenyl-1,4-benzoquinol methylase: ubiE.
  2-Polyprenyl-3-methyl-6-methoxy-1,4-benzoquinone <=> 2-Polyprenyl-3-methyl-5-hydroxy-6-methoxy-1,4-benzoquinone. 2-Polyprenyl-3-methyl-6-methoxy-1,4-benzoquinone + Reduced acceptor + Oxygen <=> 2-Polyprenyl-3-methyl-5-hydroxy-6-methoxy-1,4-benzoquinone + Acceptor + H2O (R08775, EC 1.14.13.-). Catalysed by 3-demethoxyubiquinol 3-hydroxylase: LP6_0029.
  Links Ubiquinol and Ubiquinone. 2 Ubiquinol + Oxygen + 4 H+ <=> 2 Ubiquinone + 2 H2O + 4 H+ (R11325, EC 7.1.1.7). Catalysed by cytochrome bd ubiquinol oxidase subunit I: cydA (LP6_0201), LP6_1184; cytochrome bd ubiquinol oxidase subunit II: qxtB (LP6_0202), cydB (LP6_1185).
  meso-2,6-Diaminoheptanedioate <=> UDP-N-acetylmuramoyl-L-alanyl-gamma-D-glutamyl-meso-2,6-diaminopimelate. ATP + UDP-N-acetylmuramoyl-L-alanyl-D-glutamate + meso-2,6-Diaminoheptanedioate <=> ADP + Orthophosphate + UDP-N-acetylmuramoyl-L-alanyl-gamma-D-glutamyl-meso-2,6-diaminopimelate (R02788, EC 6.3.2.13). Catalysed by UDP-N-acetylmuramoyl-L-alanyl-D-glutamate--2,6-diaminopimelate ligase: murE (LP6_0905).
  UDP-N-acetylmuramoyl-L-alanyl-gamma-D-glutamyl-meso-2,6-diaminopimelate <=> UDP-N-acetylmuramoyl-L-alanyl-D-glutamyl-6-carboxy-L-lysyl-D-alanyl-D-alanine. ATP + UDP-N-acetylmuramoyl-L-alanyl-gamma-D-glutamyl-meso-2,6-diaminopimelate + D-Alanyl-D-alanine <=> ADP + Orthophosphate + UDP-N-acetylmuramoyl-L-alanyl-D-glutamyl-6-carboxy-L-lysyl-D-alanyl-D-alanine (R04617, EC 6.3.2.10). Catalysed by UDP-N-acetylmuramoyl-tripeptide--D-alanyl-D-alanine ligase: murF (LP6_2649).
  UDP-N-acetylmuramoyl-L-alanyl-D-glutamyl-6-carboxy-L-lysyl-D-alanyl-D-alanine <=> Undecaprenyl-diphospho-N-acetylmuramoyl-L-alanyl-D-glutamyl-meso-2,6-diaminopimeloyl-D-alanyl-D-alanine. UDP-N-acetylmuramoyl-L-alanyl-D-glutamyl-6-carboxy-L-lysyl-D-alanyl-D-alanine + di-trans,poly-cis-Undecaprenyl phosphate <=> UMP + Undecaprenyl-diphospho-N-acetylmuramoyl-L-alanyl-D-glutamyl-meso-2,6-diaminopimeloyl-D-alanyl-D-alanine (R05630, EC 2.7.8.13). Catalysed by phospho-N-acetylmuramoyl-pentapeptide-transferase: mraY (LP6_2648).
  Undecaprenyl-diphospho-N-acetylmuramoyl-L-alanyl-D-glutamyl-meso-2,6-diaminopimeloyl-D-alanyl-D-alanine <=> Undecaprenyl-diphospho-N-acetylmuramoyl-(N-acetylglucosamine)-L-alanyl-D-glutamyl-meso-2,6-diaminopimeloyl-D-alanyl-D-alanine. Undecaprenyl-diphospho-N-acetylmuramoyl-L-alanyl-D-glutamyl-meso-2,6-diaminopimeloyl-D-alanyl-D-alanine + UDP-N-acetyl-alpha-D-glucosamine <=> Undecaprenyl-diphospho-N-acetylmuramoyl-(N-acetylglucosamine)-L-alanyl-D-glutamyl-meso-2,6-diaminopimeloyl-D-alanyl-D-alanine + UDP (R05032, EC 2.4.1.227). Catalysed by UDP-N-acetylglucosamine--N-acetylmuramyl-(pentapeptide) pyrophosphoryl-undecaprenol N-acetylglucosamine transferase: murG (LP6_2194).
  (Indol-3-yl)acetamide <=> Indole-3-acetate. (Indol-3-yl)acetamide + H2O <=> Indole-3-acetate + Ammonia (R03096, EC 3.5.1.4). Catalysed by amidase: LP6_2384, amiC.
  3-Hydroxyanthranilate <=> Cinnavalininate. 2 3-Hydroxyanthranilate + 4 Oxygen <=> Cinnavalininate + 2 Superoxide + 2 Hydrogen peroxide + 2 H+ (R02670, EC 1.11.1.21). Catalysed by catalase-peroxidase: LP6_0196, katG.
  Nicotinate D-ribonucleotide <=> Nicotinate. Nicotinate D-ribonucleotide + Diphosphate + ADP + Orthophosphate <=> Nicotinate + 5-Phospho-alpha-D-ribose 1-diphosphate + ATP + H2O + H+ (R01724, EC 6.3.4.21). Catalysed by nicotinate phosphoribosyltransferase: LP6_0272.
  Nicotinate <=> Nicotinamide. Nicotinamide + H2O <=> Nicotinate + Ammonia (R01268, EC 3.5.1.19). Catalysed by nicotinamidase/pyrazinamidase: pncA (LP6_0273).
  Nicotinate D-ribonucleotide <=> Nicotinate D-ribonucleoside. Nicotinate D-ribonucleotide + H2O <=> Nicotinate D-ribonucleoside + Orthophosphate (R03346, EC 3.1.3.5). Catalysed by 5'-nucleotidase: LP6_2709; 5'/3'-nucleotidase: surE.
  Nicotinate D-ribonucleoside <=> Nicotinate. Nicotinate D-ribonucleoside + Orthophosphate <=> Nicotinate + alpha-D-Ribose 1-phosphate + H+ (R02295, EC 2.4.2.1). Catalysed by purine-nucleoside phosphorylase: xapA.
  NAD+ <=> NADP+. ATP + NAD+ <=> ADP + NADP+ (R00104, EC 2.7.1.23). Catalysed by NAD+ kinase: ppnK (LP6_2852).
  NAD+ <=> NADP+. NADPH + NAD+ + H+ <=> NADP+ + NADH + H+ (R13176, EC 7.1.1.1). Catalysed by proton-translocating NAD(P)+ transhydrogenase subunit alpha: pnaB (LP6_0865), pntAa (LP6_0866); proton-translocating NAD(P)+ transhydrogenase subunit beta: pntB (LP6_0864).
  dGDP <=> dGTP. dGTP + Pyruvate <=> dGDP + Phosphoenolpyruvate (R01858, EC 2.7.1.40). Catalysed by pyruvate kinase: pykA.
  dGDP <=> dGMP. ATP + dGMP <=> ADP + dGDP (R02090, EC 2.7.4.8). Catalysed by guanylate kinase: gmk.
  dCDP <=> dCMP. ATP + dCMP <=> ADP + dCDP (R01665, EC 2.7.4.25). Catalysed by CMP/dCMP kinase: cmk.
  4-Methyl-2-oxopentanoate <=> L-Leucine. L-Leucine + H2O + NAD+ <=> 4-Methyl-2-oxopentanoate + Ammonia + NADH + H+ (R01088, EC 1.4.1.9). Catalysed by leucine dehydrogenase: gdhA.
  Links Enzyme N6-(lipoyl)lysine + 4-Methyl-2-oxopentanoate and [Dihydrolipoyllysine-residue (2-methylpropanoyl)transferase] S-(3-methylbutanoyl)dihydrolipoyllysine. 4-Methyl-2-oxopentanoate + Enzyme N6-(lipoyl)lysine <=> [Dihydrolipoyllysine-residue (2-methylpropanoyl)transferase] S-(3-methylbutanoyl)dihydrolipoyllysine + CO2 (R01702, EC 1.2.4.4). Catalysed by 2-oxoisovalerate dehydrogenase E1 component subunit alpha: pdhA; 2-oxoisovalerate dehydrogenase E1 component subunit beta: acoB; 2-oxoisovalerate dehydrogenase E1 component: LP6_2613.
  L-Alanine <=> Pyruvate. L-Alanine + NAD+ + H2O <=> Pyruvate + Ammonia + NADH + H+ (R00396, EC 1.4.1.1). Catalysed by alanine dehydrogenase: ald (LP6_0912).
  L-Alanine <=> D-Alanine (R00401, EC 5.1.1.1). Catalysed by alanine racemase: alr (LP6_0720).
